A KEGG organism pathway
Organism: Bradyrhizobium genosp. P (Prokaryotes > Bacteria > Alphaproteobacteria > Bradyrhizobium)
Genes are placed on KEGG's reference pathway by orthology. The organism may not use every step.

[Reaction sequence 1]
Step 1: ADP => dADP. dADP + Thioredoxin disulfide + H2O <=> Thioredoxin + ADP (R02017, EC 1.17.4.1). Catalysed by ribonucleoside-diphosphate reductase alpha chain: ACP2YO_06030, ACP2YO_26055; ribonucleoside-diphosphate reductase beta chain: ACP2YO_06035.
Step 2: dADP <=> dATP. ATP + dADP <=> ADP + dATP (R01137, EC 2.7.4.6). Catalysed by nucleoside-diphosphate kinase: ndk (ACP2YO_26860).
Step 3: New starting compound: GDP => dGDP. dGDP + Thioredoxin disulfide + H2O <=> GDP + Thioredoxin (R02019, EC 1.17.4.1). Catalysed by ribonucleoside-diphosphate reductase alpha chain: ACP2YO_06030, ACP2YO_26055; ribonucleoside-diphosphate reductase beta chain: ACP2YO_06035.
Step 4: dGDP <=> dGTP. ATP + dGDP <=> ADP + dGTP (R01857, EC 2.7.4.6). Catalysed by nucleoside-diphosphate kinase: ndk.
Step 5: New starting compound: CDP => dCDP. dCDP + Thioredoxin disulfide + H2O <=> Thioredoxin + CDP (R02024, EC 1.17.4.1). Catalysed by ribonucleoside-diphosphate reductase alpha chain: ACP2YO_06030, ACP2YO_26055; ribonucleoside-diphosphate reductase beta chain: ACP2YO_06035.
Step 6: dCDP <=> dCTP. ATP + dCDP <=> ADP + dCTP (R02326, EC 2.7.4.6). Catalysed by nucleoside-diphosphate kinase: ndk.
Step 7: New starting compound: UDP <=> dUDP. dUDP + Thioredoxin disulfide + H2O <=> Thioredoxin + UDP (R02018, EC 1.17.4.1). Catalysed by ribonucleoside-diphosphate reductase alpha chain: ACP2YO_06030, ACP2YO_26055; ribonucleoside-diphosphate reductase beta chain: ACP2YO_06035.
Step 8: dUDP <=> dUTP. ATP + dUDP <=> ADP + dUTP (R02331, EC 2.7.4.6). Catalysed by nucleoside-diphosphate kinase: ndk.

[Reaction sequence 2]
Step 1: UDP <=> dUDP. Reaction R02018 (ACP2YO_06030, ACP2YO_26055, ACP2YO_06035), as in step 7 of reaction sequence 1.
Step 2: dUDP <=> dUTP. Reaction R02331 (ndk), as in step 8 of reaction sequence 1.
Step 3: dUTP => dUMP. dUTP + H2O <=> dUMP + Diphosphate (R02100, EC 3.6.1.23). Catalysed by dUTP diphosphatase: dut (ACP2YO_00420).
Step 4: dUMP => dTMP. dUMP + 5,10-Methylenetetrahydrofolate <=> Dihydrofolate + dTMP (R02101, EC 2.1.1.45). Catalysed by thymidylate synthase: ACP2YO_37725.
Step 5: dTMP => dTDP. ATP + dTMP <=> ADP + dTDP (R02094, EC 2.7.4.9). Catalysed by dTMP kinase: tmk (ACP2YO_24610).
Step 6: dTDP <=> dTTP. ATP + dTDP <=> ADP + dTTP (R02093, EC 2.7.4.6). Catalysed by nucleoside-diphosphate kinase: ndk.

[Reaction sequence 3]
Step 1: IMP => Xanthosine 5'-phosphate. IMP + NAD+ + H2O <=> Xanthosine 5'-phosphate + NADH + H+ (R01130, EC 1.1.1.205). Catalysed by IMP dehydrogenase: guaB (ACP2YO_27585).
Step 2: Xanthosine 5'-phosphate => GMP. ATP + Xanthosine 5'-phosphate + Ammonia <=> AMP + Diphosphate + GMP (R01230, EC 6.3.5.2). Catalysed by GMP synthase (glutamine-hydrolysing): ACP2YO_01615, guaA (ACP2YO_27535). Alternatively: ATP + Xanthosine 5'-phosphate + L-Glutamine + H2O <=> AMP + Diphosphate + GMP + L-Glutamate (R01231, EC 6.3.5.2). Catalysed by GMP synthase (glutamine-hydrolysing): ACP2YO_01615, guaA.
Step 3: GMP <=> GDP. ATP + GMP <=> ADP + GDP (R00332, EC 2.7.4.8). Catalysed by guanylate kinase: gmk (ACP2YO_26940).
Step 4: GDP <=> GTP. ATP + GDP <=> ADP + GTP (R00330, EC 2.7.4.6). Catalysed by nucleoside-diphosphate kinase: ndk.

[Reaction sequence 4]
Step 1: UMP <=> UDP. ATP + UMP <=> ADP + UDP (R00158, EC 2.7.4.22). Catalysed by uridylate kinase: pyrH (ACP2YO_23095).
Step 2: UDP <=> UTP. ATP + UDP <=> ADP + UTP (R00156, EC 2.7.4.6). Catalysed by nucleoside-diphosphate kinase: ndk.
Step 3: UTP => CTP. ATP + UTP + Ammonia <=> ADP + Orthophosphate + CTP (R00571, EC 6.3.4.2). Catalysed by CTP synthase: ACP2YO_23470. Alternatively: ATP + UTP + L-Glutamine + H2O <=> ADP + Orthophosphate + CTP + L-Glutamate (R00573, EC 6.3.4.2). Catalysed by CTP synthase: ACP2YO_23470.
Step 4: CTP <=> CDP. ATP + CDP <=> ADP + CTP (R00570, EC 2.7.4.6). Catalysed by nucleoside-diphosphate kinase: ndk.

[Reaction sequence 5 (genes listed for only part of it)]
Step 1: AMP => IMP. Reaction R00181. No gene is listed for this step.
Step 2: IMP => Inosine. IMP + H2O <=> Inosine + Orthophosphate (R01126, EC 3.1.3.5). Catalysed by 5'-nucleotidase: ACP2YO_34905; 5'/3'-nucleotidase: surE (ACP2YO_23690).
Step 3: From the substrate of step 1: AMP => Adenosine. AMP + H2O <=> Adenosine + Orthophosphate (R00183, EC 3.1.3.5). Catalysed by 5'-nucleotidase: ACP2YO_34905; 5'/3'-nucleotidase: surE.
Step 4: Adenosine => Inosine. Adenosine + H2O <=> Inosine + Ammonia (R01560, EC 3.5.4.4). Catalysed by purine-nucleoside/S-methyl-5'-thioadenosine phosphorylase / adenosine deaminase: pgeF (ACP2YO_40245).
Step 5: Inosine <=> Hypoxanthine. Inosine + Orthophosphate <=> Hypoxanthine + alpha-D-Ribose 1-phosphate (R01863, EC 2.4.2.1). Catalysed by purine-nucleoside/S-methyl-5'-thioadenosine phosphorylase / adenosine deaminase: pgeF.
Step 6: Hypoxanthine => Xanthine. Hypoxanthine + NAD+ + H2O <=> Xanthine + NADH + H+ (R01768, EC 1.17.1.4). Catalysed by xanthine dehydrogenase molybdenum-binding subunit: ACP2YO_29680; xanthine dehydrogenase YagR molybdenum-binding subunit: ACP2YO_34590, ACP2YO_36795, ACP2YO_39225, ACP2YO_42035; xanthine dehydrogenase YagS FAD-binding subunit: ACP2YO_34585, ACP2YO_34890, ACP2YO_36800, ACP2YO_39220, ACP2YO_42040; xanthine dehydrogenase iron-sulfur-binding subunit: ACP2YO_29675; xanthine dehydrogenase YagT iron-sulfur-binding subunit: ACP2YO_34580, paoA (ACP2YO_34895), ACP2YO_36805, ACP2YO_39215, ACP2YO_42045.
Step 7: Xanthine => Urate. Xanthine + NAD+ + H2O <=> Urate + NADH + H+ (R02103, EC 1.17.1.4). Catalysed by xanthine dehydrogenase molybdenum-binding subunit: ACP2YO_29680; xanthine dehydrogenase YagR molybdenum-binding subunit: ACP2YO_34590, ACP2YO_36795, ACP2YO_39225, ACP2YO_42035; xanthine dehydrogenase YagS FAD-binding subunit: ACP2YO_34585, ACP2YO_34890, ACP2YO_36800, ACP2YO_39220, ACP2YO_42040; xanthine dehydrogenase iron-sulfur-binding subunit: ACP2YO_29675; xanthine dehydrogenase YagT iron-sulfur-binding subunit: ACP2YO_34580, paoA, ACP2YO_36805, ACP2YO_39215, ACP2YO_42045.

[Reaction sequence 6]
Step 1: IMP => N6-(1,2-Dicarboxyethyl)-AMP. GTP + IMP + L-Aspartate <=> GDP + Orthophosphate + N6-(1,2-Dicarboxyethyl)-AMP (R01135, EC 6.3.4.4). Catalysed by adenylosuccinate synthase: ACP2YO_07115.
Step 2: N6-(1,2-Dicarboxyethyl)-AMP => AMP. N6-(1,2-Dicarboxyethyl)-AMP <=> Fumarate + AMP (R01083, EC 4.3.2.2). Catalysed by adenylosuccinate lyase: purB (ACP2YO_17470).
Step 3: AMP <=> ADP. ATP + AMP <=> 2 ADP (R00127, EC 2.7.4.3). Catalysed by adenylate kinase: ACP2YO_19340.
Step 4: ADP <=> ATP. ATP + NDP <=> ADP + Nucleoside triphosphate (R00331, EC 2.7.4.6). Catalysed by nucleoside-diphosphate kinase: ndk.

[Reaction sequence 7 (genes listed for only part of it)]
Step 1: GMP => Guanosine. GMP + H2O <=> Guanosine + Orthophosphate (R01227, EC 3.1.3.5). Catalysed by 5'-nucleotidase: ACP2YO_34905; 5'/3'-nucleotidase: surE.
Step 2: Guanosine <=> Guanine. Guanosine + Orthophosphate <=> Guanine + alpha-D-Ribose 1-phosphate (R02147, EC 2.4.2.1). Catalysed by purine-nucleoside/S-methyl-5'-thioadenosine phosphorylase / adenosine deaminase: pgeF.
Step 3: Guanine => Xanthine. Reaction R01676. No gene is listed for this step.
Step 4: Xanthine => Urate. Reaction R02103 (ACP2YO_29680, ACP2YO_34590, ACP2YO_36795, ACP2YO_39225, ACP2YO_42035, ACP2YO_34585, ACP2YO_34890, ACP2YO_36800, ACP2YO_39220, ACP2YO_42040, ACP2YO_29675, ACP2YO_34580, paoA, ACP2YO_36805, ACP2YO_39215, ACP2YO_42045), as in step 7 of reaction sequence 5.

[Further reactions]
- AMP => Adenine. AMP + H2O <=> Adenine + D-Ribose 5-phosphate (R00182, EC 3.2.2.4). Catalysed by AMP nucleosidase: ACP2YO_17710.
- Adenine <=> AMP. AMP + Diphosphate <=> Adenine + 5-Phospho-alpha-D-ribose 1-diphosphate (R00190, EC 2.4.2.7). Catalysed by adenine phosphoribosyltransferase: ACP2YO_11010.
- GMP => IMP. IMP + Ammonia + NADP+ <=> GMP + NADPH + H+ (R01134, EC 1.7.1.7). Catalysed by GMP reductase: ACP2YO_28305.
- dGTP => Deoxyguanosine. dGTP + H2O <=> Deoxyguanosine + Triphosphate (R01856, EC 3.1.5.1). Catalysed by dGTPase: ACP2YO_23635.
- dGMP => Deoxyguanosine. dGMP + H2O <=> Deoxyguanosine + Orthophosphate (R01968, EC 3.1.3.5, 3.1.3.89). Catalysed by 5'-nucleotidase: ACP2YO_34905; 5'/3'-nucleotidase: surE; 5'-nucleotidase: ACP2YO_11260.
- Guanine => GMP. GMP + Diphosphate <=> Guanine + 5-Phospho-alpha-D-ribose 1-diphosphate (R01229, EC 2.4.2.22). Catalysed by xanthine phosphoribosyltransferase: gpt (ACP2YO_17800).
- dGMP <=> dGDP. ATP + dGMP <=> ADP + dGDP (R02090, EC 2.7.4.8). Catalysed by guanylate kinase: gmk.
- Uracil => UMP. UMP + Diphosphate <=> Uracil + 5-Phospho-alpha-D-ribose 1-diphosphate (R00966, EC 2.4.2.9). Catalysed by uracil phosphoribosyltransferase: upp (ACP2YO_29230), upp (ACP2YO_29245).
- UMP => Uridine. UMP + H2O <=> Uridine + Orthophosphate (R00963, EC 3.1.3.5). Catalysed by 5'-nucleotidase: ACP2YO_34905; 5'/3'-nucleotidase: surE.
- CMP => Cytidine. CMP + H2O <=> Cytidine + Orthophosphate (R00511, EC 3.1.3.5). Catalysed by 5'-nucleotidase: ACP2YO_34905; 5'/3'-nucleotidase: surE.
- CMP <=> CDP. ATP + CMP <=> ADP + CDP (R00512, EC 2.7.4.25). Catalysed by CMP/dCMP kinase: cmk (ACP2YO_00535).
- dUMP => dUDP. ATP + dUMP <=> ADP + dUDP (R02098, EC 2.7.4.9). Catalysed by dTMP kinase: tmk.
- dUMP => Deoxyuridine. dUMP + H2O <=> Deoxyuridine + Orthophosphate (R02102, EC 3.1.3.5, 3.1.3.89). Catalysed by 5'-nucleotidase: ACP2YO_34905; 5'/3'-nucleotidase: surE; 5'-nucleotidase: ACP2YO_11260.
- dCMP => Deoxycytidine. dCMP + H2O <=> Deoxycytidine + Orthophosphate (R01664, EC 3.1.3.5, 3.1.3.89). Catalysed by 5'-nucleotidase: ACP2YO_34905; 5'/3'-nucleotidase: surE; 5'-nucleotidase: ACP2YO_11260.
- dCMP <=> dCDP. ATP + dCMP <=> ADP + dCDP (R01665, EC 2.7.4.25). Catalysed by CMP/dCMP kinase: cmk.
- dCTP => dUTP. dCTP + H2O <=> dUTP + Ammonia (R02325, EC 3.5.4.13). Catalysed by dCTP deaminase: ACP2YO_45570.
- dTMP => Thymidine. dTMP + H2O <=> Thymidine + Orthophosphate (R01569, EC 3.1.3.5, 3.1.3.89). Catalysed by 5'-nucleotidase: ACP2YO_34905; 5'/3'-nucleotidase: surE; 5'-nucleotidase: ACP2YO_11260.
- dTTP => dTMP. dTTP + H2O <=> dTMP + Diphosphate (R11323, EC 3.6.1.9, 3.6.1.-). Catalysed by nucleoside triphosphate diphosphatase: mazG (ACP2YO_24690); nucleoside triphosphate pyrophosphatase: ACP2YO_01155, ACP2YO_44900.
- Adenosine <=> Adenine. Adenosine + Orthophosphate <=> Adenine + alpha-D-Ribose 1-phosphate (R01561, EC 2.4.2.1). Catalysed by purine-nucleoside/S-methyl-5'-thioadenosine phosphorylase / adenosine deaminase: pgeF.
- Xanthine => Xanthosine 5'-phosphate. Xanthosine 5'-phosphate + Diphosphate <=> Xanthine + 5-Phospho-alpha-D-ribose 1-diphosphate (R02142, EC 2.4.2.22). Catalysed by xanthine phosphoribosyltransferase: gpt.
- Xanthosine 5'-phosphate => Xanthosine. Xanthosine 5'-phosphate + H2O <=> Xanthosine + Orthophosphate (R02719, EC 3.1.3.5). Catalysed by 5'-nucleotidase: ACP2YO_34905; 5'/3'-nucleotidase: surE.
- ATP => AMP. ATP + H2O <=> AMP + Diphosphate (R00087, EC 3.6.1.9). Catalysed by nucleoside triphosphate diphosphatase: mazG.
- GTP => GMP. GTP + H2O <=> GMP + Diphosphate (R00426, EC 3.6.1.9). Catalysed by nucleoside triphosphate diphosphatase: mazG.
- UTP => UMP. UTP + H2O <=> UMP + Diphosphate (R00662, EC 3.6.1.9, 3.6.1.-). Catalysed by nucleoside triphosphate diphosphatase: mazG; nucleoside triphosphate pyrophosphatase: ACP2YO_01155, ACP2YO_44900.
- CTP => CMP. CTP + H2O <=> CMP + Diphosphate (R00515, EC 3.6.1.9, 3.6.1.-). Catalysed by nucleoside triphosphate diphosphatase: mazG; nucleoside triphosphate pyrophosphatase: ACP2YO_01155, ACP2YO_44900.
- XTP => Xanthosine 5'-phosphate. XTP + H2O <=> Xanthosine 5'-phosphate + Diphosphate (R02720, EC 3.6.1.66). Catalysed by XTP/dITP diphosphohydrolase: rdgB (ACP2YO_00970).
- dIDP <=> dITP. ATP + dIDP <=> ADP + dITP (R03530, EC 2.7.4.6). Catalysed by nucleoside-diphosphate kinase: ndk.
- dITP => 2'-Deoxyinosine 5'-phosphate. dITP + H2O <=> 2'-Deoxyinosine 5'-phosphate + Diphosphate (R03531, EC 3.6.1.66). Catalysed by XTP/dITP diphosphohydrolase: rdgB.
- 2'-Deoxyinosine 5'-phosphate => Deoxyinosine. 2'-Deoxyinosine 5'-phosphate + H2O <=> Deoxyinosine + Orthophosphate (R12958, EC 3.1.3.5, 3.1.3.89). Catalysed by 5'-nucleotidase: ACP2YO_34905; 5'/3'-nucleotidase: surE; 5'-nucleotidase: ACP2YO_11260.
- IDP <=> ITP. ATP + IDP <=> ADP + ITP (R00722, EC 2.7.4.6). Catalysed by nucleoside-diphosphate kinase: ndk.
- dAMP <=> dADP. ATP + dAMP <=> ADP + dADP (R01547, EC 2.7.4.3). Catalysed by adenylate kinase: ACP2YO_19340.
- dAMP => Deoxyadenosine. dAMP + H2O <=> Deoxyadenosine + Orthophosphate (R02088, EC 3.1.3.5, 3.1.3.89). Catalysed by 5'-nucleotidase: ACP2YO_34905; 5'/3'-nucleotidase: surE; 5'-nucleotidase: ACP2YO_11260.

The pathway described above: Nucleotide metabolism - Bradyrhizobium genosp. P
KEGG pathway bgep01232
Class: Pathway map

[Modules complete in this genome]
- Adenine ribonucleotide biosynthesis, IMP => ADP,ATP (M00049)
- Guanine ribonucleotide biosynthesis, IMP => GDP,GTP (M00050)
- Pyrimidine ribonucleotide biosynthesis, UMP => UDP/UTP,CDP/CTP (M00052)
- Deoxyribonucleotide biosynthesis, ADP/GDP/CDP/UDP => dATP/dGTP/dCTP/dUTP (M00053)
- Pyrimidine deoxyribonucleotide biosynthesis, UDP => dTTP (M00938)
- Adenine ribonucleotide degradation, AMP => Urate (M00958)
